One subsystem of AGORA 1.03 Geobacillus stearothermophilus ATCC 7953, a genome-scale metabolic model of Geobacillus stearothermophilus ATCC 7953: 10 reactions and 10 genes.

reaction | equation | compartment | EC | gene rule | PMID
Alanine dehydrogenase (EC 1.4.1.1) | L-alanine + H2O + NAD+ <-> H+ + NADH + Ammonium + pyruvate | cytosol | - | g.241233.CDS.167 | -
Alanine Racemase | L-alanine <-> D-alanine | cytosol | 5.1.1.1 | g.241233.CDS.1997 | -
D-alanine--D-alanine ligase (EC 6.3.2.4) | 2 D-alanine + ATP -> ADP + D-Alanyl-D-alanine + H+ + phosphate | cytosol | - | unknown gene | -
D-Amino acid dehydrogenase | D-alanine + FAD + H2O -> FADH2 + Ammonium + pyruvate | cytosol | 1.4.99.1 | g.241233.CDS.3126 | -
N-Acetyl-L-Aspartate Amidohydrolase | N-acetyl-L-aspartate(2-) + H2O -> acetate + L-aspartate(1-) | cytosol | 3.5.1.14, 3.5.1.15 | g.241233.CDS.2554 | -
argininosuccinate synthase, reversible | L-aspartate(1-) + ATP + L-citrulline <-> AMP + N(omega)-(L-Arginino)succinate + H+ + Diphosphate | cytosol | - | g.241233.CDS.225 | -
Argininosuccinate Lyase | N(omega)-(L-Arginino)succinate <-> L-argininium(1+) + Fumarate | cytosol | 4.3.2.1 | g.241233.CDS.661 | -
Asparagine Synthase (Glutamine-Hydrolysing) | L-aspartate(1-) + ATP + L-glutamine + H2O -> AMP + L-asparagine + L-glutamate(1-) + H+ + Diphosphate | cytosol | 6.3.5.4 | g.241233.CDS.100 | -
L-Asparagine Amidohydrolase / Cyanoamino Acid Metabolism / Nitrogen Metabolism Ec:3.5.1.1 Ec:3.5.1.38 | L-asparagine + H2O -> L-aspartate(1-) + Ammonium | cytosol | - | g.241233.CDS.72 | -
Aspartate Transaminase | 2-Oxoglutarate + L-aspartate(1-) <-> L-glutamate(1-) + Oxaloacetate | cytosol | 2.6.1.1 | g.241233.CDS.231 or g.241233.CDS.2591 | -

Subsystem: Alanine and aspartate metabolism